# Exopolysaccharide biosynthesis - Methylobacterium sp. NMS14P
KEGG pathway mens00543
Organism: Methylobacterium sp. NMS14P (Prokaryotes > Bacteria > Alphaproteobacteria > Methylobacterium)
Projected from a reference pathway through KEGG orthologs, so not all of it need apply to this organism.
Only part of this genome's gene assignments is listed here.
Class: Metabolism > Glycan biosynthesis and metabolism

Extracellular polysaccharides or exopolysaccharides (EPS) are diverse macromolecules synthesized by microorganisms and secreted into the surrounding environment. Major parts of biofilms for bacterial communities are formed by exopolysaccharides, such as colonic acid, alginate, Psl polysaccharide, poly-N-acetyl-glucosamine and vibrio polysaccharide. Other examples of EPSs include amylovoran and stewartan in plant-pathogenic bacteria, as well as industrially used xanthan.

Genes
LOK46_25010: sugar transferase [K16566]
LOK46_29035: MBOAT family protein [K19294]
